A KEGG organism pathway
Organism: Neisseria meningitidis 510612 (serogroup A) (Prokaryotes > Bacteria > Betaproteobacteria > Neisseria)
Derived from the reference map by orthology, which does not show that the pathway is active here.
Only part of this genome's gene assignments is listed here.

## Reactions
  L-Tyrosine <=> 3-(4-Hydroxyphenyl)pyruvate. L-Tyrosine + 2-Oxoglutarate <=> 3-(4-Hydroxyphenyl)pyruvate + L-Glutamate (R00734, EC 2.6.1.1, 2.6.1.57, 2.6.1.9). Catalysed by aspartate aminotransferase: aspC (NMA510612_0810); histidinol-phosphate aminotransferase: hisC (NMA510612_1995); aromatic-amino-acid transaminase: tyrB (NMA510612_2182).
  4-Hydroxyphenylacetate => 3,4-Dihydroxyphenylacetate. 4-Hydroxyphenylacetate + Oxygen + NADH + H+ <=> 3,4-Dihydroxyphenylacetate + NAD+ + H2O (R02698, EC 1.14.14.9). Catalysed by flavin reductase (NADH): NMA510612_0679.
  Succinate semialdehyde => Succinate. Succinate semialdehyde + NAD+ + H2O <=> Succinate + NADH + H+ (R00713, EC 1.2.1.16). Catalysed by succinate-semialdehyde dehydrogenase / glutarate-semialdehyde dehydrogenase: gabD (NMA510612_1899).
  Succinate semialdehyde => Succinate. Succinate semialdehyde + NADP+ + H2O <=> Succinate + NADPH + H+ (R00714, EC 1.2.1.16, 1.2.1.79). Catalysed by succinate-semialdehyde dehydrogenase / glutarate-semialdehyde dehydrogenase: gabD.
  3-Hydroxyphenylacetate => 3,4-Dihydroxyphenylacetate. 3-Hydroxyphenylacetate + Oxygen + NADH + H+ <=> 3,4-Dihydroxyphenylacetate + NAD+ + H2O (R03299, EC 1.14.14.9). Catalysed by flavin reductase (NADH): NMA510612_0679.
  3,4-Dihydroxyphenylethyleneglycol <=> 3,4-Dihydroxymandelaldehyde. 3,4-Dihydroxyphenylethyleneglycol + NAD+ <=> 3,4-Dihydroxymandelaldehyde + NADH + H+ (R04880, EC 1.1.1.1). Catalysed by S-(hydroxymethyl)glutathione dehydrogenase / alcohol dehydrogenase: adhC (NMA510612_1678); alcohol dehydrogenase, propanol-preferring: adhA (NMA510612_0818).

The pathway described above: Tyrosine metabolism - Neisseria meningitidis 510612 (serogroup A)
KEGG pathway nmx00350
Class: Metabolism > Amino acid metabolism
